O-glycan metabolism in Homo sapiens
Subsystem of blankName (saracardoso/Metabolic_Models), a genome-scale metabolic model of Homo sapiens. It holds 19 reactions and 33 genes.

- [protein] + serine → [protein]-L-serine + H2O in the cytosol. MAR07197, no gene assigned. Closed in the default model.
- [protein]-L-serine + UDP-N-acetyl-D-galactosamine → H+ + Tn-antigen + UDP in the Golgi apparatus. MAR07436 (EC 2.4.1.41), encoded by GALNT16 or GALNTL5 or GALNT7 or GALNT18 or GALNT3 or GALNT12 or GALNT8 or GALNT15 or GALNT5 or GALNT6 or GALNT1 or GALNT2 or GALNT13 or GALNT14 or GALNT10 or GALNTL6 or GALNT11 or GALNT9 or GALNT17 or GALNT4 or POC1B-GALNT4. KEGG R05907; MetaNetX MNXR100001, MNXR109937.
- Tn-antigen + UDP-N-acetylglucosamine → core 3 + H+ + UDP in the Golgi apparatus. MAR07174 (EC 2.4.1.147), encoded by B3GNT6. KEGG R05909; MetaNetX MNXR96855. Closed in the default model.
- core 3 + UDP-N-acetylglucosamine → core 4 + H+ + UDP in the Golgi apparatus. MAR07175 (EC 2.4.1.148), encoded by GCNT3 or B3GNT6. KEGG R05915; MetaNetX MNXR96856. Closed in the default model.
- Tn-antigen + UDP-N-acetylglucosamine → G00031 + H+ + UDP in the Golgi apparatus. MAR07180 (EC 2.4.1.102), encoded by GCNT3 or GCNT4 or GCNT1. KEGG R05910; MetaNetX MNXR109938.
- G00031 + UDP-galactose → G00032 + H+ + UDP in the Golgi apparatus. MAR07181 (EC 2.4.1.-), encoded by B4GALT5. KEGG R07628; MetaNetX MNXR111230.
- CMP-N-acetylneuraminate + Tn-antigen → CMP + H+ + sialyl-Tn antigen in the Golgi apparatus. MAR07183 (EC 2.4.99.3), encoded by ST6GALNAC1. KEGG R05911; MetaNetX MNXR102026.
- Tn-antigen + UDP-galactose → H+ + T-antigen + UDP in the Golgi apparatus. MAR07438 (EC 2.4.1.122), encoded by C1GALT1 or C1GALT1C1. KEGG R05908; MetaNetX MNXR101800. Closed in the default model.
- CMP-N-acetylneuraminate + T-antigen → CMP + H+ + sialyl-T antigen in the Golgi apparatus. MAR07171 (EC 2.4.99.4), encoded by ST3GAL1 or ST3GAL4 or ST3GAL2. KEGG R05913; MetaNetX MNXR104147, MNXR108986. Closed in the default model.
- CMP-N-acetylneuraminate + sialyl-T antigen → CMP + disialyl-T antigen + H+ in the Golgi apparatus. MAR07172 (EC 2.4.99.3), encoded by ST6GALNAC1. KEGG R05914; MetaNetX MNXR102025, MNXR109939. Closed in the default model.
- T-antigen + UDP-N-acetylglucosamine → core 2 + H+ + UDP in the Golgi apparatus. MAR07440 (EC 2.4.1.102), encoded by GCNT3 or GCNT4 or GCNT1. MetaNetX MNXR96854. Closed in the default model.
- core 2 + UDP-N-acetylglucosamine → glcnac-alpha-1,4-core 2 + H+ + UDP in the Golgi apparatus. MAR08255 (EC 2.4.1.-), encoded by A4GNT. MetaNetX MNXR95131. Closed in the default model.
- T-antigen + UDP-N-acetylglucosamine → glcnac-alpha-1,4-core 1 + H+ + UDP in the Golgi apparatus. MAR08254 (EC 2.4.1.-), encoded by A4GNT. MetaNetX MNXR95130. Closed in the default model.
- Tn-antigen + UDP-N-acetyl-D-galactosamine → core 5 + H+ + UDP in the Golgi apparatus. MAR08256, no gene assigned. MetaNetX MNXR96858. Closed in the default model.
- Tn-antigen + UDP-N-acetylglucosamine → core 6 + H+ + UDP in the Golgi apparatus. MAR08257, encoded by GCNT1. MetaNetX MNXR96859. Closed in the default model.
- core 6 + UDP-galactose → F1alpha + H+ + UDP in the Golgi apparatus. MAR08258, no gene assigned. MetaNetX MNXR101801. Closed in the default model.
- Tn-antigen + UDP-N-acetyl-D-galactosamine → core 7 + H+ + UDP in the Golgi apparatus. MAR08260, no gene assigned. MetaNetX MNXR96860. Closed in the default model.
- Tn-antigen + UDP-galactose → core 8 + H+ + UDP in the Golgi apparatus. MAR08261, no gene assigned. MetaNetX MNXR96863. Closed in the default model.
- UDP-N-acetyl-D-galactosamine + Protein-Linked Serine Or Threonine Residue (O-Glycosylation Site) → H+ + Tn-antigen + UDP in the Golgi apparatus. Galnac Transferase, Golgi Apparatus (EC 2.4.1.41), encoded by GALNT7 or GALNT3 or GALNT12 or GALNT8 or GALNT15 or GALNT5 or GALNT6 or GALNT1 or GALNT2 or GALNT13 or GALNT14 or GALNT10 or GALNT11 or GALNT9 or GALNT4. PMID 10767557, 12417297, 12507512, 12634319, 15147861, 9765313. MetaNetX MNXR100001.